One subsystem of iHQW-TK_v2 (1) (AlCenme1/SM-GSMM-H.walsbyi), a genome-scale metabolic model of an organism or community that the file does not name: 1 reaction.
The model file names no subsystems; reactions are grouped by the subsystem or pathway that their identifiers have in BiGG, VMH, KEGG or MetaCyc, so a group may be only a fragment of its pathway.

Boundary reactions, extracellular space, both ways: Iron bound extracellular staphyloferrin B.

Subsystem: tRNA charging